A KEGG organism pathway
Organism: Vibrio sp. dhg (Prokaryotes > Bacteria > other Gammaproteobacteria > Vibrio)
Genes are placed on KEGG's reference pathway by orthology. The organism may not use every step.
Only part of this genome's gene assignments is listed here. (part 2 of 9)

Reaction sequence 7
Step 8: Coproporphyrinogen III <=> Protoporphyrinogen IX. Coproporphyrinogen III + Oxygen <=> Protoporphyrinogen IX + 2 CO2 + 2 H2O (R03220, EC 1.3.3.3). Catalysed by coproporphyrinogen III oxidase: DBX26_15190. Alternatively: Coproporphyrinogen III + 2 S-Adenosyl-L-methionine <=> Protoporphyrinogen IX + 2 CO2 + 2 L-Methionine + 2 5'-Deoxyadenosine (R06895, EC 1.3.98.3). Catalysed by oxygen-independent coproporphyrinogen III oxidase: hemN (DBX26_00325).
Step 9: Protoporphyrinogen IX <=> Protoporphyrin. Protoporphyrinogen IX + 3 Quinone <=> Protoporphyrin + 3 Hydroquinone (R09489, EC 1.3.5.3). Catalysed by menaquinone-dependent protoporphyrinogen oxidase: DBX26_15565.
Step 10: Protoporphyrin <=> Heme. Protoporphyrin + Fe2+ <=> Heme + 2 H+ (R00310, EC 4.98.1.1). Catalysed by protoporphyrin/coproporphyrin ferrochelatase: DBX26_03985.

Reaction sequence 8
Step 1: 5-Phospho-alpha-D-ribose 1-diphosphate <=> 1-(5-Phospho-D-ribosyl)-ATP. 1-(5-Phospho-D-ribosyl)-ATP + Diphosphate <=> ATP + 5-Phospho-alpha-D-ribose 1-diphosphate (R01071, EC 2.4.2.17). Catalysed by ATP phosphoribosyltransferase: DBX26_05530.
Step 2: 1-(5-Phospho-D-ribosyl)-ATP <=> Phosphoribosyl-AMP. 1-(5-Phospho-D-ribosyl)-ATP + H2O <=> Phosphoribosyl-AMP + Diphosphate (R04035, EC 3.6.1.31). Catalysed by phosphoribosyl-AMP cyclohydrolase / phosphoribosyl-ATP pyrophosphohydrolase: DBX26_05565.
Step 3: Phosphoribosyl-AMP <=> 5-(5-Phospho-D-ribosylaminoformimino)-1-(5-phosphoribosyl)-imidazole-4-carboxamide. Phosphoribosyl-AMP + H2O <=> 5-(5-Phospho-D-ribosylaminoformimino)-1-(5-phosphoribosyl)-imidazole-4-carboxamide (R04037, EC 3.5.4.19). Catalysed by phosphoribosyl-AMP cyclohydrolase / phosphoribosyl-ATP pyrophosphohydrolase: DBX26_05565.
Step 4: 5-(5-Phospho-D-ribosylaminoformimino)-1-(5-phosphoribosyl)-imidazole-4-carboxamide <=> N-(5'-Phospho-D-1'-ribulosylformimino)-5-amino-1-(5''-phospho-D-ribosyl)-4-imidazolecarboxamide (R04640, EC 5.3.1.16). Catalysed by phosphoribosylformimino-5-aminoimidazole carboxamide ribotide isomerase: hisA (DBX26_05555).
Step 5: N-(5'-Phospho-D-1'-ribulosylformimino)-5-amino-1-(5''-phospho-D-ribosyl)-4-imidazolecarboxamide <=> D-erythro-1-(Imidazol-4-yl)glycerol 3-phosphate. N-(5'-Phospho-D-1'-ribulosylformimino)-5-amino-1-(5''-phospho-D-ribosyl)-4-imidazolecarboxamide + L-Glutamine <=> D-erythro-1-(Imidazol-4-yl)glycerol 3-phosphate + 1-(5'-Phosphoribosyl)-5-amino-4-imidazolecarboxamide + L-Glutamate (R04558, EC 4.3.2.10). Catalysed by imidazole glycerol-phosphate synthase subunit HisF: hisF (DBX26_05560); imidazole glycerol-phosphate synthase subunit HisH: hisH (DBX26_05550).
Step 6: D-erythro-1-(Imidazol-4-yl)glycerol 3-phosphate <=> 3-(Imidazol-4-yl)-2-oxopropyl phosphate. D-erythro-1-(Imidazol-4-yl)glycerol 3-phosphate <=> 3-(Imidazol-4-yl)-2-oxopropyl phosphate + H2O (R03457, EC 4.2.1.19). Catalysed by imidazoleglycerol-phosphate dehydratase / histidinol-phosphatase: DBX26_05545.
Step 7: 3-(Imidazol-4-yl)-2-oxopropyl phosphate <=> L-Histidinol phosphate. L-Histidinol phosphate + 2-Oxoglutarate <=> 3-(Imidazol-4-yl)-2-oxopropyl phosphate + L-Glutamate (R03243, EC 2.6.1.9). Catalysed by histidinol-phosphate aminotransferase: DBX26_05540, DBX26_19765.
Step 8: L-Histidinol phosphate <=> L-Histidinol. L-Histidinol phosphate + H2O <=> L-Histidinol + Orthophosphate (R03013, EC 3.1.3.15). Catalysed by imidazoleglycerol-phosphate dehydratase / histidinol-phosphatase: DBX26_05545.
Step 9: L-Histidinol <=> L-Histidinal. L-Histidinol + NAD+ <=> L-Histidinal + NADH + H+ (R03012, EC 1.1.1.23). Catalysed by histidinol dehydrogenase: hisD (DBX26_05535).
Step 10: L-Histidinal <=> L-Histidine. L-Histidinal + H2O + NAD+ <=> L-Histidine + NADH + H+ (R01163, EC 1.1.1.23). Catalysed by histidinol dehydrogenase: hisD.

Reaction sequence 9
Step 1: UDP-N-acetyl-alpha-D-glucosamine <=> UDP-3-O-(3-hydroxytetradecanoyl)-N-acetylglucosamine. (3R)-3-Hydroxytetradecanoyl-[acyl-carrier protein] + UDP-N-acetyl-alpha-D-glucosamine <=> Acyl-carrier protein + UDP-3-O-(3-hydroxytetradecanoyl)-N-acetylglucosamine (R04567, EC 2.3.1.129). Catalysed by UDP-N-acetylglucosamine acyltransferase: DBX26_10770.
Step 2: UDP-3-O-(3-hydroxytetradecanoyl)-N-acetylglucosamine <=> UDP-3-O-(3-hydroxytetradecanoyl)-D-glucosamine. UDP-3-O-(3-hydroxytetradecanoyl)-N-acetylglucosamine + H2O <=> UDP-3-O-(3-hydroxytetradecanoyl)-D-glucosamine + Acetate (R04587, EC 3.5.1.108). Catalysed by UDP-3-O-[3-hydroxymyristoyl] N-acetylglucosamine deacetylase: lpxC (DBX26_02165).
Step 3: UDP-3-O-(3-hydroxytetradecanoyl)-D-glucosamine <=> UDP-2,3-bis(3-hydroxytetradecanoyl)glucosamine. UDP-3-O-(3-hydroxytetradecanoyl)-D-glucosamine + (3R)-3-Hydroxytetradecanoyl-[acyl-carrier protein] <=> UDP-2,3-bis(3-hydroxytetradecanoyl)glucosamine + Acyl-carrier protein (R04550, EC 2.3.1.191). Catalysed by UDP-3-O-[3-hydroxymyristoyl] glucosamine N-acyltransferase: lpxD (DBX26_10780).
Step 4: UDP-2,3-bis(3-hydroxytetradecanoyl)glucosamine <=> Lipid X. UDP-2,3-bis(3-hydroxytetradecanoyl)glucosamine + H2O <=> UMP + Lipid X (R04549, EC 3.6.1.54). Catalysed by UDP-2,3-diacylglucosamine hydrolase: lpxH (DBX26_05590).
Step 5: UDP-2,3-bis(3-hydroxytetradecanoyl)glucosamine + Lipid X <=> Lipid A disaccharide. UDP-2,3-bis(3-hydroxytetradecanoyl)glucosamine + Lipid X <=> UDP + Lipid A disaccharide (R04606, EC 2.4.1.182). Catalysed by lipid-A-disaccharide synthase: DBX26_10765.
Step 6: Lipid A disaccharide <=> 2,3,2'3'-Tetrakis(3-hydroxytetradecanoyl)-D-glucosaminyl-1,6-beta-D-glucosamine 1,4'-bisphosphate. ATP + Lipid A disaccharide <=> ADP + 2,3,2'3'-Tetrakis(3-hydroxytetradecanoyl)-D-glucosaminyl-1,6-beta-D-glucosamine 1,4'-bisphosphate (R04657, EC 2.7.1.130). Catalysed by tetraacyldisaccharide 4'-kinase: DBX26_04830.
Step 7: 2,3,2'3'-Tetrakis(3-hydroxytetradecanoyl)-D-glucosaminyl-1,6-beta-D-glucosamine 1,4'-bisphosphate <=> 3-Deoxy-D-manno-octulosonyl-lipid IV(A). 2,3,2'3'-Tetrakis(3-hydroxytetradecanoyl)-D-glucosaminyl-1,6-beta-D-glucosamine 1,4'-bisphosphate + CMP-3-deoxy-D-manno-octulosonate <=> 3-Deoxy-D-manno-octulosonyl-lipid IV(A) + CMP (R04658, EC 2.4.99.12). Catalysed by 3-deoxy-D-manno-octulosonic-acid transferase: DBX26_00775.
Step 8: 3-Deoxy-D-manno-octulosonyl-lipid IV(A) <=> KDO2-lipid IVA. 3-Deoxy-D-manno-octulosonyl-lipid IV(A) + CMP-3-deoxy-D-manno-octulosonate <=> KDO2-lipid IVA + CMP (R05074, EC 2.4.99.13). Catalysed by 3-deoxy-D-manno-octulosonic-acid transferase: DBX26_00775.
Step 9: KDO2-lipid IVA <=> Lauroyl-KDO2-lipid IV(A). Dodecanoyl-[acyl-carrier protein] + KDO2-lipid IVA <=> Lauroyl-KDO2-lipid IV(A) + Acyl-carrier protein (R05146, EC 2.3.1.241). Catalysed by Kdo2-lipid IVA lauroyltransferase/acyltransferase: DBX26_00665, DBX26_08195.
Step 10: Lauroyl-KDO2-lipid IV(A) <=> KDO2-lipid A. Tetradecanoyl-[acp] + Lauroyl-KDO2-lipid IV(A) <=> KDO2-lipid A + Acyl-carrier protein (R05075, EC 2.3.1.243). Catalysed by lauroyl-Kdo2-lipid IVA myristoyltransferase: msbB (DBX26_00785).

Reaction sequence 10
Step 1: alpha-D-Glucose <=> alpha-D-Glucose 6-phosphate. ATP + alpha-D-Glucose <=> ADP + alpha-D-Glucose 6-phosphate (R01786, EC 2.7.1.2). Catalysed by glucokinase: DBX26_23760.
Step 2: alpha-D-Glucose 6-phosphate <=> D-Fructose 6-phosphate. Reaction R13199 (DBX26_13625), as in step 9 of reaction sequence 5.
Step 3: D-Fructose 6-phosphate <=> D-Fructose 1,6-bisphosphate. ATP + D-Fructose 6-phosphate <=> ADP + D-Fructose 1,6-bisphosphate (R00756, EC 2.7.1.11). Catalysed by 6-phosphofructokinase 1: pfkA (DBX26_14230).
Step 4: D-Fructose 1,6-bisphosphate <=> Glycerone phosphate + D-Glyceraldehyde 3-phosphate (R01068, EC 4.1.2.13). Catalysed by fructose-bisphosphate aldolase, class II: DBX26_12735, kbaY (DBX26_22655).
Step 5: Glycerone phosphate <=> D-Glyceraldehyde 3-phosphate. D-Glyceraldehyde 3-phosphate <=> Glycerone phosphate (R01015, EC 5.3.1.1). Catalysed by triosephosphate isomerase (TIM): DBX26_01065.
Step 6: D-Glyceraldehyde 3-phosphate <=> 3-Phospho-D-glyceroyl phosphate. D-Glyceraldehyde 3-phosphate + Orthophosphate + NAD+ <=> 3-Phospho-D-glyceroyl phosphate + NADH + H+ (R01061, EC 1.2.1.12). Catalysed by glyceraldehyde 3-phosphate dehydrogenase (phosphorylating): gap (DBX26_10050), DBX26_19375.
Step 7: 3-Phospho-D-glyceroyl phosphate <=> 3-Phospho-D-glycerate. ATP + 3-Phospho-D-glycerate <=> ADP + 3-Phospho-D-glyceroyl phosphate (R01512, EC 2.7.2.3). Catalysed by phosphoglycerate kinase: pgk (DBX26_12740).
Step 8: 3-Phospho-D-glycerate <=> 2-Phospho-D-glycerate. 2-Phospho-D-glycerate <=> 3-Phospho-D-glycerate (R01518, EC 5.4.2.12). Catalysed by 2,3-bisphosphoglycerate-independent phosphoglycerate mutase: DBX26_14120.
Step 9: 2-Phospho-D-glycerate <=> Phosphoenolpyruvate. 2-Phospho-D-glycerate <=> Phosphoenolpyruvate + H2O (R00658, EC 4.2.1.11). Catalysed by enolase 1/2/3: DBX26_12550.
Step 10: Phosphoenolpyruvate <=> Pyruvate. ATP + Pyruvate <=> ADP + Phosphoenolpyruvate (R00200, EC 2.7.1.40). Catalysed by pyruvate kinase: DBX26_01610, pyk (DBX26_09485).

Reaction sequence 11
Step 1: L-Aspartate <=> 4-Phospho-L-aspartate. ATP + L-Aspartate <=> ADP + 4-Phospho-L-aspartate (R00480, EC 2.7.2.4). Catalysed by aspartate kinase: DBX26_08035, DBX26_12480, DBX26_13505; bifunctional aspartokinase / homoserine dehydrogenase 1: DBX26_02295; bifunctional aspartokinase / homoserine dehydrogenase 2: metL (DBX26_13775).
Step 2: 4-Phospho-L-aspartate <=> L-Aspartate 4-semialdehyde. L-Aspartate 4-semialdehyde + Orthophosphate + NADP+ <=> 4-Phospho-L-aspartate + NADPH + H+ (R02291, EC 1.2.1.11). Catalysed by aspartate-semialdehyde dehydrogenase: asd (DBX26_09910), DBX26_10180.
Step 3: L-Aspartate 4-semialdehyde <=> (2S,4S)-4-Hydroxy-2,3,4,5-tetrahydrodipicolinate. L-Aspartate 4-semialdehyde + Pyruvate <=> (2S,4S)-4-Hydroxy-2,3,4,5-tetrahydrodipicolinate + H2O (R10147, EC 4.3.3.7). Catalysed by 4-hydroxy-tetrahydrodipicolinate synthase: DBX26_10605.
Step 4: (2S,4S)-4-Hydroxy-2,3,4,5-tetrahydrodipicolinate <=> 2,3,4,5-Tetrahydrodipicolinate. 2,3,4,5-Tetrahydrodipicolinate + NAD+ + H2O <=> (2S,4S)-4-Hydroxy-2,3,4,5-tetrahydrodipicolinate + NADH + H+ (R04198, EC 1.17.1.8). Catalysed by 4-hydroxy-tetrahydrodipicolinate reductase: DBX26_02185. Alternatively: 2,3,4,5-Tetrahydrodipicolinate + NADP+ + H2O <=> (2S,4S)-4-Hydroxy-2,3,4,5-tetrahydrodipicolinate + NADPH + H+ (R04199, EC 1.17.1.8). Catalysed by 4-hydroxy-tetrahydrodipicolinate reductase: DBX26_02185.
Step 5: 2,3,4,5-Tetrahydrodipicolinate <=> N-Succinyl-2-L-amino-6-oxoheptanedioate. Succinyl-CoA + 2,3,4,5-Tetrahydrodipicolinate + H2O <=> CoA + N-Succinyl-2-L-amino-6-oxoheptanedioate (R04365, EC 2.3.1.117). Catalysed by 2,3,4,5-tetrahydropyridine-2,6-dicarboxylate N-succinyltransferase: dapD (DBX26_11135).
Step 6: N-Succinyl-2-L-amino-6-oxoheptanedioate <=> N-Succinyl-LL-2,6-diaminoheptanedioate. N-Succinyl-LL-2,6-diaminoheptanedioate + 2-Oxoglutarate <=> N-Succinyl-2-L-amino-6-oxoheptanedioate + L-Glutamate (R04475, EC 2.6.1.17). Catalysed by acetylornithine/N-succinyldiaminopimelate aminotransferase: DBX26_13930.
Step 7: N-Succinyl-LL-2,6-diaminoheptanedioate <=> LL-2,6-Diaminoheptanedioate. N-Succinyl-LL-2,6-diaminoheptanedioate + H2O <=> Succinate + LL-2,6-Diaminoheptanedioate (R02734, EC 3.5.1.18). Catalysed by succinyl-diaminopimelate desuccinylase: dapE (DBX26_10585).
Step 8: LL-2,6-Diaminoheptanedioate <=> meso-2,6-Diaminoheptanedioate (R02735, EC 5.1.1.7). Catalysed by diaminopimelate epimerase: DBX26_14885.
Step 9: meso-2,6-Diaminoheptanedioate <=> L-Lysine. meso-2,6-Diaminoheptanedioate <=> L-Lysine + CO2 (R00451, EC 4.1.1.20). Catalysed by diaminopimelate decarboxylase: lysA (DBX26_14890).

Reaction sequence 12 (genes listed for only part of it)
Step 1: L-Aspartate <=> 4-Phospho-L-aspartate. Reaction R00480 (DBX26_08035, DBX26_12480, DBX26_13505, DBX26_02295, metL), as in step 1 of reaction sequence 11.
Step 2: 4-Phospho-L-aspartate <=> L-Aspartate 4-semialdehyde. Reaction R02291 (asd, DBX26_10180), as in step 2 of reaction sequence 11.
Step 3: L-Aspartate 4-semialdehyde <=> L-Homoserine. L-Homoserine + NAD+ <=> L-Aspartate 4-semialdehyde + NADH + H+ (R01773, EC 1.1.1.3). Catalysed by bifunctional aspartokinase / homoserine dehydrogenase 1: DBX26_02295; bifunctional aspartokinase / homoserine dehydrogenase 2: metL. Alternatively: L-Homoserine + NADP+ <=> L-Aspartate 4-semialdehyde + NADPH + H+ (R01775, EC 1.1.1.3). Catalysed by bifunctional aspartokinase / homoserine dehydrogenase 1: DBX26_02295; bifunctional aspartokinase / homoserine dehydrogenase 2: metL.
Step 4: L-Homoserine <=> O-Succinyl-L-homoserine. Succinyl-CoA + L-Homoserine <=> CoA + O-Succinyl-L-homoserine (R01777, EC 2.3.1.46). Catalysed by homoserine O-succinyltransferase/O-acetyltransferase: DBX26_08205.
Step 5: O-Succinyl-L-homoserine <=> L-Cystathionine. O-Succinyl-L-homoserine + L-Cysteine <=> L-Cystathionine + Succinate (R03260, EC 2.5.1.48). Catalysed by cystathionine gamma-synthase: metB (DBX26_13780).
Step 6: From the product of step 3: L-Homoserine <=> O-Phospho-L-homoserine. ATP + L-Homoserine <=> ADP + O-Phospho-L-homoserine (R01771, EC 2.7.1.39). Catalysed by homoserine kinase: DBX26_02300.
Step 7: O-Phospho-L-homoserine <=> L-Cystathionine. Reaction R13363.
Step 8: L-Cystathionine <=> L-Homocysteine. L-Cystathionine + H2O <=> L-Homocysteine + Ammonia + Pyruvate (R01286, EC 4.4.1.13). Catalysed by cysteine-S-conjugate beta-lyase: DBX26_05735.
Step 9: L-Homocysteine <=> L-Methionine. 5-Methyltetrahydrofolate + L-Homocysteine <=> Tetrahydrofolate + L-Methionine (R00946, EC 2.1.1.13). Catalysed by 5-methyltetrahydrofolate--homocysteine methyltransferase: DBX26_13510. Alternatively: 5-Methyltetrahydropteroyltri-L-glutamate + L-Homocysteine <=> Tetrahydropteroyltri-L-glutamate + L-Methionine (R04405, EC 2.1.1.14). Catalysed by 5-methyltetrahydropteroyltriglutamate--homocysteine methyltransferase: DBX26_09220, DBX26_17945.

Reaction sequence 13
Step 1: Cob(II)yrinate a,c diamide <=> Adenosyl cobyrinate a,c diamide. 2 ATP + 2 Cob(II)yrinate a,c diamide + [Reduced NADPH---hemoprotein reductase] <=> 2 Triphosphate + 2 Adenosyl cobyrinate a,c diamide + [Oxidized NADPH---hemoprotein reductase] (R12184, EC 2.5.1.17). Catalysed by cob(I)alamin adenosyltransferase: cobO (DBX26_09630).
Step 2: Adenosyl cobyrinate a,c diamide <=> Adenosyl cobyrinate hexaamide. Adenosyl cobyrinate a,c diamide + 4 L-Glutamine + 4 ATP + 4 H2O <=> Adenosyl cobyrinate hexaamide + 4 L-Glutamate + 4 Orthophosphate + 4 ADP (R05225, EC 6.3.5.10). Catalysed by adenosylcobyric acid synthase: DBX26_16710.
Step 3: Adenosyl cobyrinate hexaamide <=> Adenosyl cobinamide. ATP + Adenosyl cobyrinate hexaamide + (R)-1-Aminopropan-2-ol <=> ADP + Orthophosphate + Adenosyl cobinamide (R07302, EC 6.3.1.10). Catalysed by adenosylcobinamide-phosphate synthase: DBX26_02220.
Step 4: Adenosyl cobinamide <=> Adenosyl cobinamide phosphate. Adenosyl cobinamide + ATP <=> Adenosyl cobinamide phosphate + ADP (R05221, EC 2.7.1.156). Catalysed by adenosylcobinamide kinase / adenosylcobinamide-phosphate guanylyltransferase: DBX26_06315. Alternatively: Adenosyl cobinamide + GTP <=> Adenosyl cobinamide phosphate + GDP (R06558, EC 2.7.1.156). Catalysed by adenosylcobinamide kinase / adenosylcobinamide-phosphate guanylyltransferase: DBX26_06315.
  Alternative to steps 3-4: Adenosyl cobyrinate hexaamide <=> Adenosyl cobinamide phosphate. Adenosyl cobyrinate hexaamide + D-1-Aminopropan-2-ol O-phosphate + ATP <=> Adenosyl cobinamide phosphate + ADP + Orthophosphate (R06529, EC 6.3.1.10). Catalysed by adenosylcobinamide-phosphate synthase: DBX26_02220.
Step 5: Adenosyl cobinamide phosphate <=> Adenosine-GDP-cobinamide. Adenosyl cobinamide phosphate + GTP <=> Adenosine-GDP-cobinamide + Diphosphate (R05222, EC 2.7.7.62). Catalysed by adenosylcobinamide kinase / adenosylcobinamide-phosphate guanylyltransferase: DBX26_06315.
Step 6: New starting compound: Dimethylbenzimidazole <=> N1-(5-Phospho-alpha-D-ribosyl)-5,6-dimethylbenzimidazole. Nicotinate D-ribonucleotide + Dimethylbenzimidazole <=> Nicotinate + N1-(5-Phospho-alpha-D-ribosyl)-5,6-dimethylbenzimidazole + H+ (R04148, EC 2.4.2.21). Catalysed by nicotinate-nucleotide--dimethylbenzimidazole phosphoribosyltransferase: cobT (DBX26_06305).
Step 7: N1-(5-Phospho-alpha-D-ribosyl)-5,6-dimethylbenzimidazole <=> alpha-Ribazole. N1-(5-Phospho-alpha-D-ribosyl)-5,6-dimethylbenzimidazole + H2O <=> alpha-Ribazole + Orthophosphate (R04594, EC 3.1.3.73). Catalysed by alpha-ribazole phosphatase: cobC (DBX26_06320).
Step 8: Adenosine-GDP-cobinamide + alpha-Ribazole <=> Cobamide coenzyme. Cobamide coenzyme + GMP <=> Adenosine-GDP-cobinamide + alpha-Ribazole (R05223, EC 2.7.8.26). Catalysed by adenosylcobinamide-GDP ribazoletransferase: DBX26_06310.

Reaction sequence 14
Step 1: GTP <=> 2,5-Diamino-6-(5-phospho-D-ribosylamino)pyrimidin-4(3H)-one. GTP + 4 H2O <=> Formate + 2,5-Diamino-6-(5-phospho-D-ribosylamino)pyrimidin-4(3H)-one + 2 Orthophosphate (R00425, EC 3.5.4.25). Catalysed by GTP cyclohydrolase II: DBX26_08975; 3,4-dihydroxy 2-butanone 4-phosphate synthase / GTP cyclohydrolase II: ribB (DBX26_03255).
Step 2: 2,5-Diamino-6-(5-phospho-D-ribosylamino)pyrimidin-4(3H)-one <=> 5-Amino-6-(5'-phosphoribosylamino)uracil. 2,5-Diamino-6-(5-phospho-D-ribosylamino)pyrimidin-4(3H)-one + H2O <=> 5-Amino-6-(5'-phosphoribosylamino)uracil + Ammonia (R03459, EC 3.5.4.26). Catalysed by diaminohydroxyphosphoribosylaminopyrimidine deaminase / 5-amino-6-(5-phosphoribosylamino)uracil reductase: ribD (DBX26_03245).
Step 3: 5-Amino-6-(5'-phosphoribosylamino)uracil <=> 5-Amino-6-(5'-phospho-D-ribitylamino)uracil. 5-Amino-6-(5'-phospho-D-ribitylamino)uracil + NADP+ <=> 5-Amino-6-(5'-phosphoribosylamino)uracil + NADPH + H+ (R03458, EC 1.1.1.193). Catalysed by diaminohydroxyphosphoribosylaminopyrimidine deaminase / 5-amino-6-(5-phosphoribosylamino)uracil reductase: ribD.
Step 4: 5-Amino-6-(5'-phospho-D-ribitylamino)uracil <=> 5-Amino-6-(1-D-ribitylamino)uracil. 5-Amino-6-(5'-phospho-D-ribitylamino)uracil + H2O <=> 5-Amino-6-(1-D-ribitylamino)uracil + Orthophosphate (R07280, EC 3.1.3.104). Catalysed by FMN hydrolase / 5-amino-6-(5-phospho-D-ribitylamino)uracil phosphatase: DBX26_14870.
Step 5: New starting compound: D-Ribulose 5-phosphate <=> L-3,4-Dihydroxybutan-2-one 4-phosphate. D-Ribulose 5-phosphate <=> L-3,4-Dihydroxybutan-2-one 4-phosphate + Formate (R07281, EC 4.1.99.12). Catalysed by 3,4-dihydroxy 2-butanone 4-phosphate synthase: DBX26_19445; 3,4-dihydroxy 2-butanone 4-phosphate synthase / GTP cyclohydrolase II: ribB.
Step 6: 5-Amino-6-(1-D-ribitylamino)uracil + L-3,4-Dihydroxybutan-2-one 4-phosphate <=> 6,7-Dimethyl-8-(D-ribityl)lumazine. 5-Amino-6-(1-D-ribitylamino)uracil + L-3,4-Dihydroxybutan-2-one 4-phosphate <=> 6,7-Dimethyl-8-(D-ribityl)lumazine + 2 H2O + Orthophosphate (R04457, EC 2.5.1.78). Catalysed by 6,7-dimethyl-8-ribityllumazine synthase: DBX26_03260.
Step 7: 6,7-Dimethyl-8-(D-ribityl)lumazine <=> Riboflavin. 2 6,7-Dimethyl-8-(D-ribityl)lumazine <=> Riboflavin + 5-Amino-6-(1-D-ribitylamino)uracil (R00066, EC 2.5.1.9). Catalysed by riboflavin synthase: DBX26_03250, DBX26_07215.
Step 8: Riboflavin <=> FMN. ATP + Riboflavin <=> ADP + FMN (R00549, EC 2.7.1.26). Catalysed by riboflavin kinase / FMN adenylyltransferase: DBX26_02470.
Step 9: FMN <=> FAD. ATP + FMN <=> Diphosphate + FAD (R00161, EC 2.7.7.2). Catalysed by riboflavin kinase / FMN adenylyltransferase: DBX26_02470.

Reaction sequence 15
Step 1: L-Leucine <=> 4-Methyl-2-oxopentanoate. L-Leucine + 2-Oxoglutarate <=> 4-Methyl-2-oxopentanoate + L-Glutamate (R01090, EC 2.6.1.42). Catalysed by branched-chain amino acid aminotransferase: DBX26_16175.
Step 2: 4-Methyl-2-oxopentanoate + Enzyme N6-(lipoyl)lysine => [Dihydrolipoyllysine-residue (2-methylpropanoyl)transferase] S-(3-methylbutanoyl)dihydrolipoyllysine. 4-Methyl-2-oxopentanoate + Thiamin diphosphate <=> 3-Methyl-1-hydroxybutyl-ThPP + CO2 (R07601, EC 1.2.4.4). Catalysed by 2-oxoisovalerate dehydrogenase E1 component subunit alpha: pdhA (DBX26_16115); 2-oxoisovalerate dehydrogenase E1 component subunit beta: DBX26_16110; 2-oxoisovalerate dehydrogenase E1 component: pdhA (DBX26_16060). Then: 3-Methyl-1-hydroxybutyl-ThPP + Enzyme N6-(lipoyl)lysine <=> [Dihydrolipoyllysine-residue (2-methylpropanoyl)transferase] S-(3-methylbutanoyl)dihydrolipoyllysine + Thiamin diphosphate (R07602, EC 1.2.4.4). Catalysed by 2-oxoisovalerate dehydrogenase E1 component subunit alpha: pdhA; 2-oxoisovalerate dehydrogenase E1 component subunit beta: DBX26_16110; 2-oxoisovalerate dehydrogenase E1 component: pdhA.
Step 3: [Dihydrolipoyllysine-residue (2-methylpropanoyl)transferase] S-(3-methylbutanoyl)dihydrolipoyllysine <=> 3-Methylbutanoyl-CoA + Enzyme N6-(dihydrolipoyl)lysine. 3-Methylbutanoyl-CoA + Enzyme N6-(dihydrolipoyl)lysine <=> CoA + [Dihydrolipoyllysine-residue (2-methylpropanoyl)transferase] S-(3-methylbutanoyl)dihydrolipoyllysine (R04097, EC 2.3.1.168). Catalysed by 2-oxoisovalerate dehydrogenase E2 component (dihydrolipoyl transacylase): DBX26_16105.
Step 4: Enzyme N6-(dihydrolipoyl)lysine <=> Enzyme N6-(lipoyl)lysine. Enzyme N6-(dihydrolipoyl)lysine + NAD+ <=> Enzyme N6-(lipoyl)lysine + NADH + H+ (R07618, EC 1.8.1.4). Catalysed by dihydrolipoyl dehydrogenase: lpdA (DBX26_12275).
Step 5: From the product of step 3: 3-Methylbutanoyl-CoA <=> 3-Methylcrotonyl-CoA. 3-Methylbutanoyl-CoA + FAD <=> 3-Methylcrotonyl-CoA + FADH2 (R04095, EC 1.3.8.4). Catalysed by isovaleryl-CoA dehydrogenase: DBX26_15815, DBX26_17905.
Step 6: 3-Methylcrotonyl-CoA <=> 3-Methylglutaconyl-CoA. ATP + 3-Methylcrotonyl-CoA + HCO3- <=> ADP + Orthophosphate + 3-Methylglutaconyl-CoA (R04138, EC 6.4.1.4). Catalysed by 3-methylcrotonyl-CoA carboxylase alpha subunit: DBX26_17920; 3-methylcrotonyl-CoA carboxylase beta subunit: DBX26_15810, DBX26_17910.
Step 7: 3-Methylglutaconyl-CoA <=> (S)-3-Hydroxy-3-methylglutaryl-CoA. (S)-3-Hydroxy-3-methylglutaryl-CoA <=> 3-Methylglutaconyl-CoA + H2O (R02085, EC 4.2.1.18). Catalysed by methylglutaconyl-CoA hydratase: DBX26_15805, DBX26_17915.
Step 8: (S)-3-Hydroxy-3-methylglutaryl-CoA <=> Acetoacetate. (S)-3-Hydroxy-3-methylglutaryl-CoA <=> Acetyl-CoA + Acetoacetate (R01360, EC 4.1.3.4). Catalysed by hydroxymethylglutaryl-CoA lyase: DBX26_15800, DBX26_17925.

Reaction sequence 16
Step 1: Chorismate <=> Isochorismate (R01717, EC 5.4.4.2). Catalysed by isochorismate synthase: DBX26_04320; menaquinone-specific isochorismate synthase: DBX26_04510.
Step 2: Isochorismate <=> 2-Succinyl-5-enolpyruvyl-6-hydroxy-3-cyclohexene-1-carboxylate. Isochorismate + 2-Oxoglutarate <=> 2-Succinyl-5-enolpyruvyl-6-hydroxy-3-cyclohexene-1-carboxylate + CO2 (R08165, EC 2.2.1.9). Catalysed by 2-succinyl-5-enolpyruvyl-6-hydroxy-3-cyclohexene-1-carboxylate synthase: DBX26_04515.
Step 3: 2-Succinyl-5-enolpyruvyl-6-hydroxy-3-cyclohexene-1-carboxylate <=> (1R,6R)-6-Hydroxy-2-succinylcyclohexa-2,4-diene-1-carboxylate. 2-Succinyl-5-enolpyruvyl-6-hydroxy-3-cyclohexene-1-carboxylate <=> (1R,6R)-6-Hydroxy-2-succinylcyclohexa-2,4-diene-1-carboxylate + Pyruvate (R08166, EC 4.2.99.20). Catalysed by 2-succinyl-6-hydroxy-2,4-cyclohexadiene-1-carboxylate synthase: DBX26_04520.
Step 4: (1R,6R)-6-Hydroxy-2-succinylcyclohexa-2,4-diene-1-carboxylate <=> 2-Succinylbenzoate. 2-Succinylbenzoate + H2O <=> (1R,6R)-6-Hydroxy-2-succinylcyclohexa-2,4-diene-1-carboxylate (R04031, EC 4.2.1.113). Catalysed by o-succinylbenzoate synthase: DBX26_04530.
Step 5: 2-Succinylbenzoate <=> 2-Succinylbenzoyl-CoA. ATP + 2-Succinylbenzoate + CoA <=> AMP + Diphosphate + 2-Succinylbenzoyl-CoA (R04030, EC 6.2.1.26). Catalysed by o-succinylbenzoate---CoA ligase: DBX26_04535.
Step 6: 2-Succinylbenzoyl-CoA <=> 1,4-Dihydroxy-2-naphthoyl-CoA. 2-Succinylbenzoyl-CoA <=> 1,4-Dihydroxy-2-naphthoyl-CoA + H2O (R07263, EC 4.1.3.36). Catalysed by naphthoate synthase: DBX26_04525.
Step 7: 1,4-Dihydroxy-2-naphthoyl-CoA <=> 1,4-Dihydroxy-2-naphthoate. 1,4-Dihydroxy-2-naphthoyl-CoA + H2O <=> 1,4-Dihydroxy-2-naphthoate + CoA (R07262, EC 3.1.2.28). Catalysed by 1,4-dihydroxy-2-naphthoyl-CoA hydrolase: DBX26_16480.
Step 8: 1,4-Dihydroxy-2-naphthoate + all-trans-Polyprenyl diphosphate <=> Demethylmenaquinol. all-trans-Polyprenyl diphosphate + 1,4-Dihydroxy-2-naphthoate <=> Demethylmenaquinol + Diphosphate + CO2 (R10757, EC 2.5.1.74). Catalysed by 1,4-dihydroxy-2-naphthoate polyprenyltransferase: DBX26_01115.
Step 9: Demethylmenaquinol <=> Menaquinol. Demethylmenaquinol + S-Adenosyl-L-methionine <=> Menaquinol + S-Adenosyl-L-homocysteine (R09736, EC 2.1.1.163). Catalysed by demethylmenaquinone methyltransferase / 2-methoxy-6-polyprenyl-1,4-benzoquinol methylase: DBX26_00230.

Reaction sequence 17
Step 1: D-Glyceraldehyde 3-phosphate + Pyruvate <=> 1-Deoxy-D-xylulose 5-phosphate. Pyruvate + D-Glyceraldehyde 3-phosphate <=> 1-Deoxy-D-xylulose 5-phosphate + CO2 (R05636, EC 2.2.1.7). Catalysed by 1-deoxy-D-xylulose-5-phosphate synthase: DBX26_03280.
Step 2: 1-Deoxy-D-xylulose 5-phosphate <=> 2-C-Methyl-D-erythritol 4-phosphate. 2-C-Methyl-D-erythritol 4-phosphate + NADP+ <=> 1-Deoxy-D-xylulose 5-phosphate + NADPH + H+ (R05688, EC 1.1.1.267). Catalysed by 1-deoxy-D-xylulose-5-phosphate reductoisomerase: DBX26_10800.
Step 3: 2-C-Methyl-D-erythritol 4-phosphate <=> 4-(Cytidine 5'-diphospho)-2-C-methyl-D-erythritol. 2-C-Methyl-D-erythritol 4-phosphate + CTP <=> 4-(Cytidine 5'-diphospho)-2-C-methyl-D-erythritol + Diphosphate (R05633, EC 2.7.7.60). Catalysed by 2-C-methyl-D-erythritol 4-phosphate cytidylyltransferase: DBX26_12540.
Step 4: 4-(Cytidine 5'-diphospho)-2-C-methyl-D-erythritol <=> 2-Phospho-4-(cytidine 5'-diphospho)-2-C-methyl-D-erythritol. 4-(Cytidine 5'-diphospho)-2-C-methyl-D-erythritol + ATP <=> 2-Phospho-4-(cytidine 5'-diphospho)-2-C-methyl-D-erythritol + ADP (R05634, EC 2.7.1.148). Catalysed by 4-diphosphocytidyl-2-C-methyl-D-erythritol kinase: DBX26_03635.
Step 5: 2-Phospho-4-(cytidine 5'-diphospho)-2-C-methyl-D-erythritol <=> 2-C-Methyl-D-erythritol 2,4-cyclodiphosphate. 2-Phospho-4-(cytidine 5'-diphospho)-2-C-methyl-D-erythritol <=> 2-C-Methyl-D-erythritol 2,4-cyclodiphosphate + CMP (R05637, EC 4.6.1.12). Catalysed by 2-C-methyl-D-erythritol 2,4-cyclodiphosphate synthase: DBX26_12535.
Step 6: 2-C-Methyl-D-erythritol 2,4-cyclodiphosphate <=> 1-Hydroxy-2-methyl-2-butenyl 4-diphosphate. 2-C-Methyl-D-erythritol 2,4-cyclodiphosphate + 2 Reduced ferredoxin <=> 1-Hydroxy-2-methyl-2-butenyl 4-diphosphate + H2O + 2 Oxidized ferredoxin (R08689, EC 1.17.7.1). Catalysed by (E)-4-hydroxy-3-methylbut-2-enyl-diphosphate synthase: DBX26_02885. Alternatively: 1-Hydroxy-2-methyl-2-butenyl 4-diphosphate + H2O + Oxidized flavodoxin <=> 2-C-Methyl-D-erythritol 2,4-cyclodiphosphate + Reduced flavodoxin (R10859, EC 1.17.7.3). Catalysed by (E)-4-hydroxy-3-methylbut-2-enyl-diphosphate synthase: DBX26_02885.
Step 7: 1-Hydroxy-2-methyl-2-butenyl 4-diphosphate <=> Isopentenyl diphosphate. 1-Hydroxy-2-methyl-2-butenyl 4-diphosphate + 2 Reduced ferredoxin + 2 H+ <=> Isopentenyl diphosphate + 2 Oxidized ferredoxin + H2O (R05884, EC 1.17.7.4). Catalysed by 4-hydroxy-3-methylbut-2-en-1-yl diphosphate reductase: DBX26_02490.
Step 8: Isopentenyl diphosphate <=> Dimethylallyl diphosphate (R01123, EC 5.3.3.2). Catalysed by isopentenyl-diphosphate Delta-isomerase: DBX26_20160.

Reaction sequence 18
Step 1: Oxaloacetate + Propanoyl-CoA <=> 2-Methylcitrate. 2-Methylcitrate + CoA <=> Propanoyl-CoA + Oxaloacetate + H2O (R00931, EC 2.3.3.5). Catalysed by 2-methylcitrate synthase: DBX26_07915.
Step 2: 2-Methylcitrate <=> 2-Methyl-trans-aconitate. 2-Methylcitrate <=> 2-Methyl-trans-aconitate + H2O (R11263, EC 4.2.1.117). Catalysed by 2-methylcitrate dehydratase (2-methyl-trans-aconitate forming): DBX26_07910.
Step 3: 2-Methyl-trans-aconitate <=> (Z)-But-2-ene-1,2,3-tricarboxylate (R11264, EC 5.3.3.-). Catalysed by 2-methylaconitate isomerase: prpF (DBX26_07905).
Step 4: (Z)-But-2-ene-1,2,3-tricarboxylate <=> (2S,3R)-3-Hydroxybutane-1,2,3-tricarboxylate. (2S,3R)-3-Hydroxybutane-1,2,3-tricarboxylate <=> (Z)-But-2-ene-1,2,3-tricarboxylate + H2O (R04425, EC 4.2.1.99). Catalysed by aconitate hydratase 2 / 2-methylisocitrate dehydratase: acnB (DBX26_12190); aconitate hydratase A / 2-methylisocitrate dehydratase: acnA (DBX26_18895).
Step 5: (2S,3R)-3-Hydroxybutane-1,2,3-tricarboxylate <=> Succinate. (2S,3R)-3-Hydroxybutane-1,2,3-tricarboxylate <=> Pyruvate + Succinate (R00409, EC 4.1.3.30). Catalysed by isocitrate/methylisocitrate lyase: DBX26_02775; methylisocitrate lyase: DBX26_07920.
Step 6: Succinate <=> Fumarate. Quinone + Succinate <=> Hydroquinone + Fumarate (R02164, EC 1.3.5.1). Catalysed by succinate dehydrogenase flavoprotein subunit: DBX26_04090; succinate dehydrogenase iron-sulfur subunit: sdhB (DBX26_04095); succinate dehydrogenase membrane anchor subunit: sdhD (DBX26_04085); succinate dehydrogenase flavoprotein subunit: frdA (DBX26_14170); succinate dehydrogenase iron-sulfur subunit: DBX26_14175; succinate dehydrogenase subunit D: DBX26_14185.
Step 7: Fumarate <=> (S)-Malate. (S)-Malate <=> Fumarate + H2O (R01082, EC 4.2.1.2). Catalysed by fumarate hydratase, class I: DBX26_08810; fumarate hydratase, class II: aspA (DBX26_14305).
Step 8: (S)-Malate <=> Oxaloacetate. (S)-Malate + NAD+ <=> Oxaloacetate + NADH + H+ (R00342, EC 1.1.1.37). Catalysed by malate dehydrogenase: DBX26_01465. Alternatively: (S)-Malate + Quinone <=> Oxaloacetate + Hydroquinone (R00361, EC 1.1.5.4). Catalysed by malate dehydrogenase (quinone): mqo (DBX26_06745).

Reaction sequence 19
Step 1: Sulfur-carrier protein <=> Adenylyl-[sulfur-carrier protein]. Sulfur-carrier protein + ATP <=> Adenylyl-[sulfur-carrier protein] + Diphosphate (R07459, EC 2.7.7.73). Catalysed by sulfur carrier protein ThiS adenylyltransferase: thiF (DBX26_15105).
Step 2: Adenylyl-[sulfur-carrier protein] <=> Thiocarboxy-[sulfur-carrier protein]. [Enzyme]-S-sulfanylcysteine + Adenylyl-[sulfur-carrier protein] + Reduced acceptor <=> AMP + Thiocarboxy-[sulfur-carrier protein] + [Enzyme]-cysteine + Acceptor (R07461, EC 2.8.1.4). Catalysed by tRNA uracil 4-sulfurtransferase: DBX26_03305.
Step 3: New starting compound: L-Tyrosine <=> Iminoglycine. L-Tyrosine + S-Adenosyl-L-methionine + Reduced acceptor <=> Iminoglycine + 4-Cresol + 5'-Deoxyadenosine + L-Methionine + Acceptor (R10246, EC 4.1.99.19). Catalysed by 2-iminoacetate synthase: thiH (DBX26_15090).

This pathway is Metabolic pathways - Vibrio sp. dhg.
KEGG pathway vid01100
